Organism: Mus musculus
Category: Metabolic

Steps
1. NADH + Dihydroxyacetone phosphate + Hydrogen Ion => NAD + Glycerol 3-phosphate; catalysed by Glycerol-3-phosphate dehydrogenase [NAD(+)], cytoplasmic (Gpd1)
2. Linoleoyl-CoA + Glycerol 3-phosphate => Coenzyme A + LPA(18:2(9Z,12Z)/0:0); catalysed by Glycerol-3-phosphate acyltransferase 1, mitochondrial (Gpam)
3. Transport: LPA(18:2(9Z,12Z)/0:0) [Mitochondrial Outer Membrane] => LPA(18:2(9Z,12Z)/0:0) [Endoplasmic Reticulum Membrane]
4. Gondoyl-CoA + LPA(18:2(9Z,12Z)/0:0) => Coenzyme A + PA(18:2(9Z,12Z)/20:1(11Z)); catalysed by 1-acyl-sn-glycerol-3-phosphate acyltransferase beta (Agpat2)
5. Water + PA(18:2(9Z,12Z)/20:1(11Z)) => DG(18:2(9Z,12Z)/20:1(11Z)/0:0) + Phosphate; catalysed by Phosphatidate phosphatase LPIN1 (Lpin1)
6. Meadoyl-CoA + DG(18:2(9Z,12Z)/20:1(11Z)/0:0) => Coenzyme A + TG(18:2(9Z,12Z)/20:1(11Z)/20:3(5Z,8Z,11Z)); catalysed by Diacylglycerol O-acyltransferase 1 (Dgat1)

Linked pathways
Glycolysis via Dihydroxyacetone phosphate

Proteins
Diacylglycerol O-acyltransferase 1 (Dgat1, Q9Z2A7); Glycerol-3-phosphate acyltransferase 1, mitochondrial (Gpam, Q61586); Phosphatidate phosphatase LPIN1 (Lpin1, Q91ZP3); 1-acyl-sn-glycerol-3-phosphate acyltransferase beta (Agpat2, Q8K3K7); Glycerol-3-phosphate dehydrogenase [NAD(+)], cytoplasmic (Gpd1, P13707)

Metabolites
Coenzyme A; DG(18:2(9Z,12Z)/20:1(11Z)/0:0); Dihydroxyacetone phosphate; Glycerol 3-phosphate; Gondoyl-CoA; Hydrogen Ion; LPA(18:2(9Z,12Z)/0:0); Linoleoyl-CoA; Meadoyl-CoA; NAD; NADH; PA(18:2(9Z,12Z)/20:1(11Z)); Phosphate; TG(18:2(9Z,12Z)/20:1(11Z)/20:3(5Z,8Z,11Z)); Water

Description
A triglyceride (TG, triacylglycerol, TAG, or triacylglyceride) is an ester derived from glycerol and three fatty acids. Triglycerides are the main constituents of body fat in humans and other animals, as well as vegetable fat. They are also present in the blood to enable the bidirectional transference of adipose fat and blood glucose from the liver, and are a major component of human skin oils (Wikipedia). De novo biosynthesis of triglycerides is also known as the phosphatidic acid pathway, and it is mainly associated with the liver and adipose tissue. All membrane-localized enzymes are coloured dark green in the image. First, dihydroxyacetone phosphate (or glycerone phosphate) from glycolysis is used by the cytosolic enzyme glycerol-3-phosphate dehydrogenase [NAD(+)] to synthesize sn-glycerol 3-phosphate. Second, the mitochondrial outer membrane enzyme glycerol-3-phosphate acyltransferase esterifies an acyl-group to the sn-1 position of sn-glycerol 3-phosphate to form 1-acyl-sn-glycerol 3-phosphate (lysophosphatidic acid or LPA). The next three steps are localized to the endoplasmic reticulum membrane. The enzyme 1-acyl-sn-glycerol-3-phosphate acyltransferase converts LPA into phosphatidic acid (1,2-diacyl-sn-glycerol 3-phosphate) by esterifying an acyl-group to the sn-2 position of the glycerol backbone. Next, magnesium-dependent phosphatidate phosphatase catalyzes the conversion of phosphatidic acid into diacylglycerol. Last, the enzyme diacylglycerol O-acyltransferase synthesizes triacylglycerol from diacylglycerol and a fatty acyl-CoA.

Pathway: De Novo Triacylglycerol Biosynthesis TG(18:2(9Z,12Z)/20:1(11Z)/20:3(5Z,8Z,11Z)) (SMP0066723, PW067733)